One subsystem of AA7 (Toepfer-Lab/C7-maize-syncom), a genome-scale metabolic model of an organism or community that the file does not name: 23 reactions and 28 genes.
The model file names no subsystems; reactions are grouped by the subsystem or pathway that their identifiers have in BiGG, VMH, KEGG or MetaCyc, so a group may be only a fragment of its pathway.

reaction | equation | compartment | EC | gene rule | PMID
Adenylosuccinate synthase | L-Aspartate + GTP + IMP → N6-(1,2-Dicarboxyethyl)-AMP + GDP + 2 H+ + Phosphate | cytosol | 6.3.4.4 | WP_079229911.1 | -
Adenylsuccinate lyase | N6-(1,2-Dicarboxyethyl)-AMP ⇌ AMP + Fumarate | cytosol | 4.3.2.2 | WP_033696417.1 | -
Adenylosuccinate lyase | (S)-2-[5-Amino-1-(5-phospho-D-ribosyl)imidazole-4-carboxamido]succinate ⇌ 5-Amino-1-(5-Phospho-D-ribosyl)imidazole-4-carboxamide + Fumarate | cytosol | 4.3.2.2 | WP_033696417.1 | -
Phosphoribosylaminoimidazolecarboxamide formyltransferase | 10-Formyltetrahydrofolate + 5-Amino-1-(5-Phospho-D-ribosyl)imidazole-4-carboxamide ⇌ 5-Formamido-1-(5-phospho-D-ribosyl)imidazole-4-carboxamide + 5,6,7,8-Tetrahydrofolate | cytosol | 2.1.2.3 | WP_027920810.1 | -
IMP cyclohydrolase | H2O + IMP ⇌ 5-Formamido-1-(5-phospho-D-ribosyl)imidazole-4-carboxamide | cytosol | 2.1.2.3, 3.5.4.10 | WP_027920810.1 | -
Phosphoribosylglycinamide formyltransferase | 10-Formyltetrahydrofolate + N1-(5-Phospho-D-ribosyl)glycinamide ⇌ N2-Formyl-N1-(5-phospho-D-ribosyl)glycinamide + H+ + 5,6,7,8-Tetrahydrofolate | cytosol | 2.1.2.2 | WP_079226871.1 | -
Phosphoribosylformylglycinamidine synthase | ATP + N2-Formyl-N1-(5-phospho-D-ribosyl)glycinamide + L-Glutamine + H2O → ADP + 2-(Formamido)-N1-(5-phospho-D-ribosyl)acetamidine + L-Glutamate + H+ + Phosphate | cytosol | 6.3.5.3 | WP_079229540.1 | -
Phosphoribosylaminoimidazole synthase | ATP + 2-(Formamido)-N1-(5-phospho-D-ribosyl)acetamidine → ADP + 5-amino-1-(5-phospho-D-ribosyl)imidazole + Phosphate + 2 H+ | cytosol | 6.3.3.1 | WP_027918086.1 | -
Phosphoribosylaminoimidazole carboxylase | 5-amino-1-(5-phospho-D-ribosyl)imidazole + ATP + Bicarbonate → 5-phosphoribosyl-5-carboxyaminoimidazole + ADP + H+ + Phosphate | cytosol | 6.3.4.18 | WP_079230300.1 | -
Phosphoribosylaminoimidazole carboxylase (mutase rxn) | 5-amino-1-(5-phospho-D-ribosyl)imidazole-4-carboxylate ⇌ 5-phosphoribosyl-5-carboxyaminoimidazole | cytosol | 5.4.99.18 | WP_003253304.1 | -
Fumarate dependent DHORD | (S)-Dihydroorotate + Fumarate → Orotate + Succinate | cytosol | 1.3.98.1 | WP_079227118.1 | -
Orotate phosphoribosyltransferase | Orotate + 5-Phospho-alpha-D-ribose 1-diphosphate → Orotidine 5'-phosphate + Diphosphate | cytosol | 2.4.2.10 | WP_011536401.1 | -
Orotidine-5'-phosphate decarboxylase | H+ + Orotidine 5'-phosphate → CO2 + UMP | cytosol | 4.1.1.23 | WP_060508910.1 | -
Aspartate carbamoyltransferase | L-Aspartate + Carbamoyl phosphate → N-Carbamoyl-L-aspartate + H+ + Phosphate | cytosol | 2.1.3.2 | WP_027920654.1 and WP_079229989.1 | -
Dihydroorotase | (S)-Dihydroorotate + H2O ⇌ N-Carbamoyl-L-aspartate + H+ | cytosol | 3.5.2.3 | WP_079226782.1 or WP_079227389.1 or WP_079227750.1 | -
CTP synthase (glutamine) | ATP + L-Glutamine + H2O + UTP → ADP + CTP + L-Glutamate + 2 H+ + Phosphate | cytosol | 6.3.4.2 | WP_079229451.1 | -
Dihydoorotic acid dehydrogenase (quinone8) | (S)-Dihydroorotate + Ubiquinone-8 → Orotate + Ubiquinol-8 | cytosol | - | WP_079227118.1 | -
GAR transformylase-T | ATP + Formate + N1-(5-Phospho-D-ribosyl)glycinamide → ADP + N2-Formyl-N1-(5-phospho-D-ribosyl)glycinamide + H+ + Phosphate | cytosol | 2.1.2.- | WP_060512570.1 | -
Glutamine phosphoribosyldiphosphate amidotransferase | L-Glutamine + H2O + 5-Phospho-alpha-D-ribose 1-diphosphate → L-Glutamate + Diphosphate + 5-Phospho-beta-D-ribosylamine | cytosol | 2.4.2.14 | WP_079227084.1 or WP_079228725.1 or WP_079229286.1 | -
IMP dehydrogenase | H2O + IMP + NAD+ → H+ + NADH + Xanthosine 5'-phosphate | cytosol | 1.1.1.205 | WP_012270723.1 or WP_079230389.1 | -
GMP synthase | ATP + L-Glutamine + H2O + Xanthosine 5'-phosphate → AMP + L-Glutamate + GMP + 2 H+ + Diphosphate | cytosol | 6.3.5.2 | WP_079229545.1 | -
Phosphoribosylaminoimidazolesuccinocarboxamide synthase | 5-amino-1-(5-phospho-D-ribosyl)imidazole-4-carboxylate + L-Aspartate + ATP → (S)-2-[5-Amino-1-(5-phospho-D-ribosyl)imidazole-4-carboxamido]succinate + ADP + H+ + Phosphate | cytosol | 6.3.2.6 | - | -
YUMP synthetase | Alpha-D-Ribose 5-phosphate + Uracil ⇌ H2O + Pseudouridine 5 phosphate | cytosol | - | WP_027917683.1 or (WP_027919450.1 and WP_027921076.1 and WP_079226727.1) | -

Subsystem: Purine and Pyrimidine Biosynthesis